Reactions with no subsystem in Acinetobacter baumannii OIFC065
Subsystem of AGORA2 Acinetobacter baumannii OIFC065, a genome-scale metabolic model of Acinetobacter baumannii OIFC065, version 2.01. It holds 19 reactions and 7 genes.

reaction | equation | compartment | EC | gene rule | PMID
ATP synthase (four protons for one ATP), periplasmatic | ADP [cytosol] + 4 H+ [periplasm] + phosphate [cytosol] → ATP [cytosol] + H2O [cytosol] + 3 H+ [cytosol] | several | - | - | -
cytochrome oxidase bd (ubiquinol-8: 2 protons), periplasmatic | 2 H+ [cytosol] + 0.5 O2 [cytosol] + Ubiquinol-8 [cytosol] → H2O [cytosol] + 2 H+ [periplasm] + Ubiquinone-8 [cytosol] | several | - | - | -
FMNH2-dependent monooxygenase | Reduced FMN + Isethionic acid + O2 → FMN + glycolaldehyde + H2O + H+ + Sulfite | cytosol | 1.14.14.5 | ACIN5065_RS21650 | -
FMNH2-dependent monooxygenase (methanesulfonate) | Reduced FMN + methanesulfonate + O2 → formaldehyde + FMN + H2O + H+ + Sulfite | cytosol | 1.14.14.34, 1.14.14.5, 1.14.14. | ACIN5065_RS21650 | -
FMNH2-dependent monooxygenase (ethanesulfonate) | ethanesulfonate + Reduced FMN + O2 → Acetaldehyde + FMN + H2O + H+ + Sulfite | cytosol | - | ACIN5065_RS21650 | -
FMNH2-dependent monooxygenase (butanesulfonate) | butanesulfonate + Reduced FMN + O2 → Butanal + FMN + H2O + H+ + Sulfite | cytosol | 1.14.14.5 | ACIN5065_RS21650 | -
FMN-dependent monooxygenase (hexanesulfonate) | Reduced FMN + hexanesulfonate + O2 → FMN + H2O + H+ + hexanal + Sulfite | cytosol | - | ACIN5065_RS21650 | -
FMNH2-dependent monooxygenase (sulfoacetate) | Reduced FMN + O2 + sulfoacetate → FMN + glyoxylate + H2O + H+ + Sulfite | cytosol | - | ACIN5065_RS21650 | -
ferredoxin oxidoreductase | Reduced ferredoxin + NADP+ ⇌ Oxidized ferredoxin + H+ + NADPH | cytosol | 1.18.1.2 | ACIN5065_RS13330 or ACIN5065_RS16245 | -
hydrogenase (ubiquinone-8: 2 protons), periplasmatic | Hydrogen [cytosol] + 2 H+ [cytosol] + Ubiquinone-8 [cytosol] → 2 H+ [periplasm] + Ubiquinol-8 [cytosol] | several | - | - | -
NADH dehydrogenase (ubiquinone-8 ) | H+ + NADH + Ubiquinone-8 → NAD+ + Ubiquinol-8 | cytosol | 1.6.5.3 | ACIN5065_RS20435 or ACIN5065_RS06345 | -
NADH dehydrogenase (ubiquinone-8 & 3.5 protons), periplasmatic | 4.5 H+ [cytosol] + NADH [cytosol] + Ubiquinone-8 [cytosol] → 3.5 H+ [periplasm] + NAD+ [cytosol] + Ubiquinol-8 [cytosol] | several | - | - | -
NADH dehydrogenase (demethylmenaquinone-8 & 0 protons) | 2-Demethylmenaquinone 8 + H+ + NADH → 2-Demethylmenaquinol 8 + NAD+ | cytosol | 1.6.5.3 | ACIN5065_RS20435 or ACIN5065_RS06345 | -
nitrite Reductase (NADH) | 5 H+ + 3 NADH + Nitrite → 2 H2O + 3 NAD+ + Ammonium | cytosol | 1.7.1.15 | 903932.3.2578_49.peg or 903932.3.2579_49.peg | -
Nitrite reductase (NADP) | 5 H+ + 3 NADPH + Nitrite → 2 H2O + 3 NADP+ + Ammonium | cytosol | 1.7.1.4 | 903932.3.2578_49.peg or 903932.3.2579_49.peg | -
Cytochrome oxidase, proton pump (Menaquinol), periplasmatic | 4 H+ [cytosol] + Menaquinol 8 [cytosol] + 0.5 O2 [cytosol] → H2O [cytosol] + 4 H+ [periplasm] + Menaquinone 8 [cytosol] | several | - | - | -
NADH dehydrogenase (menaquinone-8 & 0 protons) | H+ + Menaquinone 8 + NADH → Menaquinol 8 + NAD+ | cytosol | 1.6.5.3 | ACIN5065_RS20435 or ACIN5065_RS06345 | -
cytochrome oxidase bd (menaquinol-8: 2 protons), periplasmatic | 2 H+ [cytosol] + Menaquinol 8 [cytosol] + 0.5 O2 [cytosol] → H2O [cytosol] + 2 H+ [periplasm] + Menaquinone 8 [cytosol] | several | - | - | -
bio1 | 0.0030965 10-Formyltetrahydrofolate + 0.0030965 2-Demethylmenaquinone 8 + 0.0030965 5-Methyltetrahydrofolate + 0.0030965 acyl carrier protein + 0.025011 Peptidoglycan polymer (n subunits) + 0.0030965 Adenosylcobalamin + 0.42793 L-alanine + 0.0030965 S-Adenosyl-L-methionine + 0.2467 L-arginine + 0.20083 L-asparagine + 0.20083 L-aspartate + 40.1102 ATP + 0.0030965 calcium(2+) + 0.0030965 Chloride + 0.010648 cardiolipin (tetraoctadecanoyl, n-C18:0) + 0.010648 cardiolipin (14-methyl-hexadecanoyl, anteiso-C17) + 0.010648 cardiolipin (15-methyl-hexadecanoyl, iso-C17) + 0.0030965 CoA + 0.0030965 Co2+ + 0.025011 core oligosaccharide lipid A + 0.084104 CTP + 0.0030965 Cu2+ + 0.076147 L-cysteine + 0.019612 dATP + 0.012434 dCTP + 0.012434 dGTP + DNA replication + 0.02504 dTDP-L-rhamnose + 0.019612 dTTP + 0.0030965 FAD + 0.0030965 Fe2+ + 0.0030965 Fe3+ + 0.21909 L-glutamine + 0.21909 L-glutamate + 0.50987 Glycine + 0.0030965 Reduced glutathione + 0.13541 GTP + 35.5403 H2O + 0.079264 L-histidine + 0.2418 L-isoleucine + 0.0030965 potassium + 0.02504 KDO(2)-lipid IV(A) with laurate + 0.37539 L-leucine + 0.28544 L-lysine + 0.1278 L-methionine + 0.0030965 magnesium + 0.0030965 Mn2+ + 0.0030965 Menaquinone 8 + 0.0030965 NAD+ + 0.0030965 NADP+ + 0.010648 phosphatidylethanolamine (dioctadecanoyl, n-C18:0) + 0.010648 Phosphatidylethanolamine (14-methyl-hexadecanoyl, anteiso-C17) + 0.010648 Phosphatidylethanolamine (15-methyl-hexadecanoyl, iso-C17) + 0.010648 Phosphatidylglycerol (dioctadecanoyl, n-C18:0) + 0.010648 Phosphatidylglycerol (14-methyl-hexadecanoyl, anteiso-C17) + 0.010648 Phosphatidylglycerol (15-methyl-hexadecanoyl, iso-C17) + 0.15452 L-phenylalanine + 0.0030965 Protoheme + 0.18435 L-proline + Protein biosynthesis + 0.0030965 Putrescine + 0.0030965 Pyridoxal 5-phosphate + 0.0030965 Ubiquinone-8 + 0.0030965 Riboflavin + RNA transcription + 0.17946 L-serine + 0.0030965 Siroheme + 0.0030965 sulfate + 0.0030965 Spermidine + 0.0030965 5,6,7,8-Tetrahydrofolate + 0.0030965 Thiamine diphosphate + 0.21107 L-threonine + 0.047202 L-tryptophan + 0.12068 L-tyrosine + 0.025011 Undecaprenyl diphosphate + 0.090832 UTP + 0.35223 L-valine + 0.0030965 Zinc → 0.025011 Peptidoglycan polymer (n-1 subunits) + 40 ADP + 0.0030965 apoprotein + Produced biomass + 0.0030965 Cobinamide + 0.0030965 5,6-Dimethylbenzimidazole + 40 H+ + 39.9969 phosphate + 0.48461 Diphosphate | cytosol | - | - | -